One subsystem of AGORA2 Streptococcus agalactiae GB00874, a genome-scale metabolic model of Streptococcus agalactiae GB00874, version 2.01: 29 reactions and 28 genes.

- chorismate + L-glutamine -> 4-amino-4-deoxychorismate + L-glutamate in the cytosol. 4-amino-4-deoxychorismate synthase (EC 2.6.1.85), encoded by 1154934.3.1920_21.peg or 1154934.3.274_22.peg.
- 4-amino-4-deoxychorismate -> 4-Aminobenzoate + proton + Pyruvate in the cytosol. 4-aminobenzoate synthase (EC 4.1.3.38), encoded by 1154934.3.274_22.peg.
- 2-Amino-4-hydroxy-6-hydroxymethyl-7,8-dihydropteridine + 4-Aminobenzoate -> Dihydropteroate + Water in the cytosol. dihydropteroate synthase (EC 2.5.1.15), encoded by (folP or SAG0343_RS117290) or WP_000772013.1.
- ATP + Dihydropteroate + L-glutamate -> ADP + 7,8-Dihydrofolate + proton + hydrogenphosphate in the cytosol. dihydrofolate synthase (EC 6.3.2.12), encoded by 1154934.3.991_11_19.peg.
- 7,8-Dihydrofolate + Nicotinamide adenine dinucleotide phosphate <-> Folate + Nicotinamide adenine dinucleotide phosphate - reduced in the cytosol. dihydrofolate reductase (EC 1.5.1.3), encoded by SAG0343_RS121755 or WP_000358401.1 or QOR44_RS06445.
- 7,8-Dihydrofolate + proton + Nicotinamide adenine dinucleotide phosphate - reduced <-> Nicotinamide adenine dinucleotide phosphate + 5,6,7,8-Tetrahydrofolate in the cytosol. Dihydrofolate Reductase (EC 1.5.1.3), encoded by 1154934.3.70_12.peg.
- 5-formyltetrahydrofolate(2-) + L-glutamate <-> proton + N-Formyl-L-glutamate + 5,6,7,8-Tetrahydrofolate in the cytosol. 5-Formyltetrahydrofolate:L-glutamate N-formiminotransferase, encoded by fmt or SAG0343_RS116365.
- ATP + L-glutamate + 5,6,7,8-Tetrahydrofolate -> ADP + proton + hydrogenphosphate + Tetrahydrofolyl-[Glu](2) in the cytosol. TetrahydrofolateL-glutamate gamma-ligase (ADP-forming) (EC 6.3.2.17), encoded by 1154934.3.991_11_19.peg.
- ATP + Formate + 5,6,7,8-Tetrahydrofolate -> 10-Formyltetrahydrofolate + ADP + hydrogenphosphate in the cytosol. Formate-Tetrahydrofolate Ligase (EC 6.3.2.17), encoded by SAG0343_RS117570 or WP_000845314.1.
- 10-Formyltetrahydrofolate + ATP + 4 L-glutamate -> 10-formyltetrahydrofolate-[Glu](5) + ADP + 3 Water + proton + hydrogenphosphate in the cytosol. Folylpolyglutamate Synthetase (10Fthf) (EC 6.3.2.17), encoded by (WP_000222112.1 or SAG0343_RS117280) and SAG0343_RS117280.
- Water + 5,10-Methenyltetrahydrofolate <-> 10-Formyltetrahydrofolate + proton in the cytosol. Methenyltetrahydrofolate Cyclohydrolase (EC 3.5.4.9), encoded by (SAG0343_RS117570 or WP_000845314.1) or (SAG0343_RS113015 and SAG0343_RS113015).
- 5-Formiminotetrahydrofolate + L-glutamate <-> N-Formimidoyl-L-glutamate + proton + 5,6,7,8-Tetrahydrofolate in the cytosol. Glutamate formiminotransferase (EC 2.1.2.5) @ Glutamate formyltransferase, encoded by SAG0343_RS116365 or fmt.
- Glycine + Nicotinamide adenine dinucleotide + 5,6,7,8-Tetrahydrofolate -> Carbon dioxide + 5,10-Methylenetetrahydrofolate + Nicotinamide adenine dinucleotide - reduced + Ammonium in the cytosol. Glycine Cleavage System (EC 2.1.2.10), encoded by WP_000685109.1 or SAG0343_RS116760.
- 5-Methyltetrahydrofolate + Nicotinamide adenine dinucleotide phosphate <-> 2 proton + 5,10-Methylenetetrahydrofolate + Nicotinamide adenine dinucleotide phosphate - reduced in the cytosol. methylenetetrahydrofolate reductase NADPH2 (EC 1.5.1.20), encoded by SAG0343_RS112165.
- 5,10-Methylenetetrahydrofolate + Nicotinamide adenine dinucleotide phosphate <-> 5,10-Methenyltetrahydrofolate + Nicotinamide adenine dinucleotide phosphate - reduced in the cytosol. Methylenetetrahydrofolate Dehydrogenase (NADP) (EC 1.5.1.5), encoded by SAG0343_RS113015 and SAG0343_RS113015.
- 5-formyltetrahydrofolate(2-) + proton <-> Water + 5,10-Methenyltetrahydrofolate in the cytosol. aminomethyltransferase, encoded by SAG0343_RS116760 or WP_000685109.1.
- N2-Formyl-N1-(5-phospho-D-ribosyl)glycinamide + 2 proton + 5,6,7,8-Tetrahydrofolate <-> N1-(5-Phospho-D-ribosyl)glycinamide + Water + 5,10-Methenyltetrahydrofolate in the cytosol. rxn03005, encoded by SAG0343_RS116760 or WP_000685109.1.
- 2-Amino-4-hydroxy-6-hydroxymethyl-7,8-dihydropteridine diphosphate + 4-Aminobenzoate -> Dihydropteroate + Diphosphate in the cytosol. dihydropteroate synthase (EC 2.5.1.15), encoded by 1154934.3.989.peg.
- 7,8-dihydroneopterin 3-triphosphate(4-) + 3 Water -> Dihydroneopterin + 2 proton + 3 hydrogenphosphate in the cytosol. alkaline phosphatase (Dihydroneopterin) (EC 3.1.3.1), encoded by WP_000721262.1.
- Dihydroneopterin -> 2-Amino-4-hydroxy-6-hydroxymethyl-7,8-dihydropteridine + glycolaldehyde in the cytosol. dihydroneopterin aldolase (EC 4.1.2.25), encoded by 1154934.3.988_7.peg.
- 2-Amino-4-hydroxy-6-hydroxymethyl-7,8-dihydropteridine + ATP -> 2-Amino-4-hydroxy-6-hydroxymethyl-7,8-dihydropteridine diphosphate + AMP + proton in the cytosol. 2-amino-4-hydroxy-6-hydroxymethyldihydropteridine diphosphokinase (EC 2.7.6.3), encoded by 1154934.3.987.peg.
- meso-2,6-Diaminoheptanedioate + Water + Nicotinamide adenine dinucleotide phosphate <-> proton + L-2-Amino-6-oxopimelate + Nicotinamide adenine dinucleotide phosphate - reduced + Ammonium in the cytosol. Meso-diaminopimelate D-dehydrogenase (EC 1.4.1.16), encoded by WP_000200439.1.
- 7,8-dihydroneopterin 3-triphosphate(4-) + Water -> Dihydroneopterin monophosphate + proton + Diphosphate in the cytosol. Dihydroneopterin triphosphate pyrophosphatase (EC 3.6.1.-), no gene assigned.
- Dihydroneopterin monophosphate + Water -> Dihydroneopterin + hydrogenphosphate in the cytosol. Dihydroneopterin monophosphate dephosphorylase (EC 3.6.1.-), no gene assigned.
- 5-formyltetrahydrofolate(2-) + ATP -> ADP + 5,10-Methenyltetrahydrofolate + hydrogenphosphate in the cytosol. 5-Formethyltetrahydrofolate Cyclo-Ligase (EC 6.3.3.2), encoded by QOR44_RS02240 or SAG0343_RS118310.
- GTP + Water -> Formamidopyrimidine nucleoside triphosphate in the cytosol. GTP 7, 8-8, 9-Dihydrolase (EC 3.5.4.16), encoded by SAG0343_RS117285.
- Formamidopyrimidine nucleoside triphosphate + Water -> 2,5-Diaminopyrimidine nucleoside triphosphate + Formate + proton in the cytosol. Formamidopyrimidine Nucleoside Triphosphate 7, 8-8, 9-Dihydrolase (EC 3.5.4.16), encoded by SAG0343_RS117285.
- 2,5-Diaminopyrimidine nucleoside triphosphate -> 2,5-Diamino-6-(5-triphosphoryl-3,4-trihydroxy-2-oxopentyl)- amino-4-oxopyrimidine in the cytosol. GTP 7, 8-8, 9-Dihydrolase (EC 3.5.4.16), encoded by SAG0343_RS117285.
- 7,8-dihydroneopterin 3-triphosphate(4-) + Water -> 2,5-Diamino-6-(5-triphosphoryl-3,4-trihydroxy-2-oxopentyl)- amino-4-oxopyrimidine in the cytosol. 2-Amino-4-Hydroxy-6- (Erythro-1, 2, 3-Trihydroxypropyl) Dihydropteridine Triphosphate 7, 8-8, 9-Dihydrolase (EC 3.5.4.16), encoded by SAG0343_RS117285.

Subsystem: Folate metabolism